One subsystem of iRS1563 (opencobra/m_model_collection), a genome-scale metabolic model of Zea mays: 5 reactions and 7 genes.
The model file names no subsystems; reactions are grouped by the subsystem or pathway that their identifiers have in BiGG, VMH, KEGG or MetaCyc, so a group may be only a fragment of its pathway.

1. R07807_c
   H2O + Glycan → Glycan + D-Galactose  (cytoplasm)

2. R07810_c
   Glycan + H2O → Glycan + N-Acetyl-D-galactosamine  (cytoplasm)
   Genes: GRMZM2G057231 and LOC100193712

3. R07809_c
   H2O + Glycan → Glycan + N-Acetyl-D-galactosamine  (cytoplasm)
   Genes: GRMZM2G023667 and LOC100282444

4. acetyl-CoA:heparan-alpha-D-glucosaminide N-acetyltransferase
   Acetyl-CoA + Glycan ⇌ CoA + Glycan  (mitochondrion)
   Genes: LOC100280714 or LOC100274137

5. R07816_c
   Glycan + H2O → N-Acetyl-D-glucosamine + Glycan  (cytoplasm)
   Genes: GRMZM2G110175 or GRMZM2G110175

Subsystem: Glycosaminoglycan degradation